A KEGG organism pathway
Organism: Bacillus cereus 03BB102 (Prokaryotes > Bacteria > Bacilli > Bacillus)
Genes are placed on KEGG's reference pathway by orthology. The organism may not use every step.

[Reactions]
- L-Selenocysteine => L-Alanine + Hydrogen selenide. L-Selenocysteine + Reduced acceptor <=> Hydrogen selenide + L-Alanine + Acceptor (R03599, EC 4.4.1.16). Catalysed by cysteine desulfurase / selenocysteine lyase: sufS (BCA_5114).
- L-Seryl-tRNA(Sec) + Selenophosphoric acid => L-Selenocysteinyl-tRNA(Sec). L-Seryl-tRNA(Sec) + Selenophosphoric acid <=> L-Selenocysteinyl-tRNA(Sec) + Orthophosphate (R08219, EC 2.9.1.1). Catalysed by L-seryl-tRNA(Ser) seleniumtransferase: BCA_4982.
- Selenate => Adenylyl selenate. ATP + Selenate <=> Diphosphate + Adenylyl selenate (R04929, EC 2.7.7.4). Catalysed by sulfate adenylyltransferase: sat (BCA_1479).
- L-Selenocysteine => L-Selenocystathionine. O-Phosphorylhomoserine + L-Selenocysteine <=> L-Selenocystathionine + Orthophosphate (R04944, EC 2.5.1.48). Catalysed by cystathionine gamma-synthase: metI (BCA_4367).
- L-Selenocystathionine => Selenohomocysteine. L-Selenocystathionine + H2O <=> Selenohomocysteine + Ammonia + Pyruvate (R04941, EC 4.4.1.13). Catalysed by cysteine-S-conjugate beta-lyase: BCA_4368; cysteine-S-conjugate beta-lyase: BCA_5044, BCA_5043.
- Selenohomocysteine => L-Selenomethionine. Selenohomocysteine + 5-Methyltetrahydropteroyltri-L-glutamate <=> L-Selenomethionine + Tetrahydropteroyltri-L-glutamate (R09365, EC 2.1.1.13, 2.1.1.14). Catalysed by 5-methyltetrahydrofolate--homocysteine methyltransferase: metH (BCA_4363); 5-methyltetrahydropteroyltriglutamate--homocysteine methyltransferase: metE (BCA_4112); methionine synthase / methylenetetrahydrofolate reductase (NADH): BCA_4364.
- L-Selenomethionine => Methaneselenol. L-Selenomethionine + H2O <=> Methaneselenol + Ammonia + 2-Oxobutanoate (R04770, EC 4.4.1.11). Catalysed by methionine-gamma-lyase: megL (BCA_4769).
- L-Selenomethionine => Selenomethionyl-tRNA(Met). ATP + L-Selenomethionine + tRNA(Met) <=> AMP + Diphosphate + Selenomethionyl-tRNA(Met) (R04773, EC 6.1.1.10). Catalysed by methionyl-tRNA synthetase: metS (BCA_0047), BCA_5184.
- L-Selenocysteine => L-Selenocystathionine. O-Succinyl-L-homoserine + L-Selenocysteine <=> L-Selenocystathionine + Succinate (R04946, EC 2.5.1.48). Catalysed by cystathionine gamma-synthase: metI.
- Selenite => Hydrogen selenide. Hydrogen selenide + 3 NADP+ + 3 H2O <=> Selenite + 3 NADPH + 5 H+ (R03596, EC 1.8.1.9). Catalysed by thioredoxin reductase (NADPH): trxB (BCA_5286).
- Methylselenic acid => Methaneselenol. 2 NADPH + 2 H+ + Methylselenic acid <=> 2 NADP+ + 2 H2O + Methaneselenol (R09372, EC 1.8.1.9). Catalysed by thioredoxin reductase (NADPH): trxB.

The pathway described above: Selenocompound metabolism - Bacillus cereus 03BB102
KEGG pathway bcx00450
Class: Metabolism > Metabolism of other amino acids
